Cardiolipin Biosynthesis CL(i-12:0/18:2(9Z,11Z)/a-17:0/a-13:0) (SMP0049177, PW050085)

Organism: Homo sapiens
Category: Disease

Summary:
Cardiolipin (CL) is an important component of the inner mitochondrial membrane where it constitutes about 20% of the total lipid composition. It is essential for the optimal function of numerous enzymes that are involved in mitochondrial energy metabolism. (Wikipedia) Cardiolipin biosynthesis occurs mainly in the mitochondria, but there also exists an alternative synthesis route for CDP-diacylglycerol that takes place in the endoplasmic reticulum. This second route may supplement this pathway. All membrane-localized enzymes are coloured dark green in the image. First, dihydroxyacetone phosphate (or glycerone phosphate) from glycolysis is used by the cytosolic enzyme glycerol-3-phosphate dehydrogenase [NAD(+)] to synthesize sn-glycerol 3-phosphate. Second, the mitochondrial outer membrane enzyme glycerol-3-phosphate acyltransferase esterifies an acyl-group to the sn-1 position of sn-glycerol 3-phosphate to form 1-acyl-sn-glycerol 3-phosphate (lysophosphatidic acid or LPA). Third, the enzyme 1-acyl-sn-glycerol-3-phosphate acyltransferase converts LPA into phosphatidic acid (PA or 1,2-diacyl-sn-glycerol 3-phosphate) by esterifying an acyl-group to the sn-2 position of the glycerol backbone. PA is then transferred to the inner mitochondrial membrane to continue cardiolipin synthesis. Fourth, magnesium-dependent phosphatidate cytidylyltransferase catalyzes the conversion of PA into CDP-diacylglycerol. Fifth, CDP-diacylglycerol--glycerol-3-phosphate 3-phosphatidyltransferase synthesizes phosphatidylglycerophosphate (PGP). Sixth, phosphatidylglycerophosphatase and protein-tyrosine phosphatase dephosphorylates PGP to form phosphatidylglycerol (PG). Last, cardiolipin synthase catalyzes the synthesis of cardiolipin by transferring a phosphatidyl group from a second CDP-diacylglycerol to PG. It requires a divalent metal cation cofactor. Newly synthesized cardiolipins undergo remodeling, a process carried out by the enzyme tafazzin. A mutated tafazzin gene disrupts this post-synthetic remodeling and causes Barth syndrome (BTHS), an X-linked human disease (PMID: 16973164). BTHS patients seem to lack acyl specificity and consequently, many potential cardiolipin species can exist (PMID: 16226238).

Steps:
1. NADH + Dihydroxyacetone phosphate + Hydrogen Ion => NAD + Glycerol 3-phosphate; catalysed by Glycerol-3-phosphate dehydrogenase [NAD(+)], cytoplasmic (GPD1)
2. Isododecanoyl-CoA + Glycerol 3-phosphate => Coenzyme A + LPA(i-12:0/0:0); catalysed by Glycerol-3-phosphate acyltransferase 1, mitochondrial (GPAM)
3. LPA(i-12:0/0:0) + (9Z,11Z)-Octadecadienoyl-CoA => Coenzyme A + PA(i-12:0/18:2(9Z,11Z)); catalysed by 1-acyl-sn-glycerol-3-phosphate acyltransferase epsilon (AGPAT5)
4. Cytidine triphosphate + PA(i-12:0/18:2(9Z,11Z)) => CDP-DG(i-12:0/18:2(9Z,11Z)) + Pyrophosphate; catalysed by Phosphatidate cytidylyltransferase 2 (CDS2); EC 2.7.7.41
5. CDP-DG(i-12:0/18:2(9Z,11Z)) + Glycerol 3-phosphate => Cytidine monophosphate + PGP(i-12:0/18:2(9Z,11Z)); catalysed by CDP-diacylglycerol--glycerol-3-phosphate 3-phosphatidyltransferase, mitochondrial (PGS1); EC 2.7.8.5
6. PGP(i-12:0/18:2(9Z,11Z)) + Water => PG(i-12:0/18:2(9Z,11Z)) + Phosphate; catalysed by Phosphatidylglycerophosphatase and protein-tyrosine phosphatase 1 (PTPMT1)
7. CDP-DG(a-17:0/a-13:0) + PG(i-12:0/18:2(9Z,11Z)) => Cytidine monophosphate + CL(i-12:0/18:2(9Z,11Z)/a-17:0/a-13:0); catalysed by Cardiolipin synthase (CRLS1)

Linked pathways:
Glycolysis via Dihydroxyacetone phosphate

Proteins:
Phosphatidate cytidylyltransferase 2 (CDS2, O95674); Cardiolipin synthase (CRLS1, Q9UJA2); CDP-diacylglycerol--glycerol-3-phosphate 3-phosphatidyltransferase, mitochondrial (PGS1, Q32NB8); Glycerol-3-phosphate acyltransferase 1, mitochondrial (GPAM, Q9HCL2); Glycerol-3-phosphate dehydrogenase [NAD(+)], cytoplasmic (GPD1, P21695); Phosphatidylglycerophosphatase and protein-tyrosine phosphatase 1 (PTPMT1, Q8WUK0); 1-acyl-sn-glycerol-3-phosphate acyltransferase epsilon (AGPAT5, Q9NUQ2)

Metabolites:
(9Z,11Z)-Octadecadienoyl-CoA; CDP-DG(a-17:0/a-13:0); CDP-DG(i-12:0/18:2(9Z,11Z)); CL(i-12:0/18:2(9Z,11Z)/a-17:0/a-13:0); Coenzyme A; Cytidine monophosphate; Cytidine triphosphate; Dihydroxyacetone phosphate; Glycerol 3-phosphate; Hydrogen Ion; Isododecanoyl-CoA; LPA(i-12:0/0:0); NAD; NADH; PA(i-12:0/18:2(9Z,11Z)); PG(i-12:0/18:2(9Z,11Z)); PGP(i-12:0/18:2(9Z,11Z)); Phosphate; Pyrophosphate; Water

References:
PMID 16678169, PMID 21173190, PMID 22409430, PMID 18238778, PMID 16460752, PMID 24549054, PMID 7772607, PMID 14702039, PMID 17974005